Glycolysis / Gluconeogenesis in Streptococcus pyogenes NZ131
Subsystem of 471876.6 (emmamglass/PATHGENN), a genome-scale metabolic model of Streptococcus pyogenes NZ131. It holds 26 reactions and 33 genes.
The model file names no subsystems; reactions are grouped by the subsystem or pathway that their identifiers have in BiGG, VMH, KEGG or MetaCyc, so a group may be only a fragment of its pathway.
The model names genes by KEGG entries, such as spg:SpyM3_0664. These are probably homologs, not this organism's own genes.

reaction | equation | compartment | EC | gene rule | PMID
Enzyme N6-(Dihydrolipoyl)Lysine:Nad+ Oxidoreductase; Dihydrolipoyl Dehydrogenase | Dihydrolipoamide-E + NAD ⇌ Enzyme N6-(lipoyl)lysine + NADH + H+ | cytosol | 1.8.1.4 | spg:SpyM3_0664 | -
ATP:alpha-D-glucose 6-phosphotransferase | ALPHA-D-GLUCOSE + ATP ⇌ 6-O-phosphonato-alpha-D-glucopyranose + ADP + H+ | cytosol | 2.7.1.1, 2.7.1.2 | myl:C3E77_01360 or ljo:LJ_0195 or pnr:AT302_01195 or fmo:C4N19_01680 or spy:SPy_1529 | -
RXN-6182 | 6-O-phosphonato-alpha-D-glucopyranose ⇌ 6-O-phosphonato-beta-D-fructofuranose | cytosol | 5.3.1.9 | eri:EEI45_01100 or soz:Spy49_0188 | -
6-phosphofructokinase | 6-O-phosphonato-beta-D-fructofuranose + ATP ⇌ 1,6-di-O-phosphonato-beta-D-fructofuranose + ADP + H+ | cytosol | 2.7.1.11 | spm:spyM18_1231 | -
1,6-Diphosphofructose aldolase | 1,6-di-O-phosphonato-beta-D-fructofuranose ⇌ Glycerone-phosphate + Glyceraldehyde3-phosphate | cytosol | 4.1.2.13 | spy:SPy_1889 | -
Triosephosphate Isomerase | Glyceraldehyde3-phosphate ⇌ Glycerone-phosphate | cytosol | 5.3.1.1 | spy:SPy_0613 | -
3-phosphoglyceraldehyde dehydrogenase | NAD + Phosphate + Glyceraldehyde3-phosphate ⇌ NADH + H+ + 1,3-Bisphospho-D-glycerate | cytosol | 1.2.1.12, 1.2.1.59 | spy:SPy_0274 | -
3-PGK | 3-Phosphoglycerate + ATP ⇌ 1,3-Bisphospho-D-glycerate + ADP | cytosol | 2.7.2.3 | dsd:GD606_04755 or soz:Spy49_1553c | -
D-glyceraldehyde 3-phosphate:NADP+ oxidoreductase | H2O + NADP + Glyceraldehyde3-phosphate ⇌ NADPH + 2 H+ + 3-Phosphoglycerate | cytosol | 1.2.1.9 | soz:Spy49_1093c | -
2-Phospho-D-glycerate 2,3-phosphomutase | 3-Phosphoglycerate ⇌ 2-Phospho-D-glycerate | cytosol | 5.4.2.1, 5.4.2.11, 5.4.2.12 | spy:SPy_1429 | -
14-3-2-protein | 2-Phospho-D-glycerate ⇌ H2O + Phosphoenolpyruvate | cytosol | 4.2.1.11 | spy:SPy_0731 | -
ATP:pyruvate 2-O-phosphotransferase | ADP + Phosphoenolpyruvate + H+ ⇌ ATP + Pyruvate | cytosol | 2.7.1.40 | spy:SPy_1282 | -
pyruvate dehydrogenase E1 component alpha subunit | Pyruvate + TPP + H+ → 2-Hydroxyethyl-ThPP + CO2 | cytosol | 1.2.4.1, 2.2.1.6, 4.1.1.1 | spyo:STAB901_04335 or spz:M5005_Spy0752 | -
2-(alpha-Hydroxyethyl)thiamine diphosphate:lipoamide | Lipoamide + 2-Hydroxyethyl-ThPP ⇌ TPP + S-Acetyldihydrolipoamide | cytosol | 1.2.4.1 | spyo:STAB901_04335 or spz:M5005_Spy0752 | -
DIHYDLIPACETRANS-RXN | Acetyl-CoA + Dihydrolipoamide ⇌ CoA + S-Acetyldihydrolipoamide | cytosol | 2.3.1.12 | soz:Spy49_0809 | -
(S)-Lactate:NAD+ oxidoreductase | L-Lactate + NAD ⇌ NADH + Pyruvate + H+ | cytosol | 1.1.1.27 | spy:SPy_1151 | -
Phosphoglucomutase | Glucose-1-phosphate ⇌ D-glucose-6-phosphate | cytosol | 5.4.2.2, 5.4.2.5 | soz:Spy49_1159c or soz:Spy49_0970 or salx:SALLE_v1c03860 | -
Glucose-6-Phosphate Isomerase | D-glucose-6-phosphate ⇌ beta-D-Glucose 6-phosphate | cytosol | 5.1.3.15, 5.3.1.9 | eri:EEI45_01100 or soz:Spy49_0188 | -
Salicin 6-phosphate glucohydrolase | Salicin-6P + H2O ⇌ Saligenin + beta-D-Glucose 6-phosphate | cytosol | 3.2.1.86 | soz:Spy49_1049c or sph:MGAS10270_Spy0470 or soz:Spy49_1235c | -
Arbutin 6-phosphate glucohydrolase | Arbutin-6P + H2O ⇌ Quinol + beta-D-Glucose 6-phosphate | cytosol | 3.2.1.86 | soz:Spy49_1049c or sph:MGAS10270_Spy0470 or soz:Spy49_1235c | -
Glucokinase | ATP + beta-D-Glucose ⇌ ADP + H+ + beta-D-Glucose 6-phosphate | cytosol | 2.7.1.1, 2.7.1.2 | myl:C3E77_01360 or ljo:LJ_0195 or pnr:AT302_01195 or fmo:C4N19_01680 or spy:SPy_1529 | -
Glucose-6-Phosphate Isomerase | beta-D-Glucose 6-phosphate ⇌ D-fructose-6-phosphate | cytosol | 5.3.1.9 | eri:EEI45_01100 or soz:Spy49_0188 | -
ALCOHOL-DEHYDROG-RXN | Ethanol + NAD ⇌ NADH + H+ + Acetaldehyde | cytosol | 1.1.1.1, 1.1.1.71 | soz:Spy49_0038 or spb:M28_Spy0040 or std:SPPN_10495 | -
Protein-N(pai)-phosphohistidine:sugar N(pai)-phosphotransferase | Ursin + Protein N-pros-phosphohistidine ⇌ Arbutin-6P + Protein histidine | cytosol | 2.7.1.69 | slq:M495_02255 | -
Protein-N(pai)-phosphohistidine:sugar N(pai)-phosphotransferase | Salicin + Protein N-pros-phosphohistidine ⇌ Salicin-6P + Protein histidine | cytosol | 2.7.1.69 | slq:M495_02255 | -
Aldose 1-epimerase | D-Glucose ⇌ beta-D-Glucose | cytosol | 5.1.3.3 | ssv:SSU98_0443 | -